One subsystem of iPAE1146_1 (CMMrB/MetabolicNetworkCCBH4851), a genome-scale metabolic model of Pseudomonas aeruginosa PAO1: 238 reactions and 297 genes (part 1 of 2).

1. gamma-butyrobetaine transport in via ABC system
   H2O [cytoplasm] + ATP [cytoplasm] + gamma-butyrobetaine [extracellular] => H+ [cytoplasm] + Phosphate [cytoplasm] + ADP [cytoplasm] + gamma-butyrobetaine [cytoplasm]
   Genes: ((PA3891 or PA5376) and (PA3890 or PA5377) and (PA5378 or PA3889)) or ((PA3891 or PA5376) and (PA3890 or PA5377) and (PA5378 or PA3889) and PA3888)

2. choline transport via ABC system
   H2O [cytoplasm] + ATP [cytoplasm] + Choline [extracellular] => H+ [cytoplasm] + Phosphate [cytoplasm] + ADP [cytoplasm] + Choline [cytoplasm]
   Genes: ((PA3891 or PA5376) and (PA3890 or PA5377) and (PA5378 or PA3889)) or (PA3891 and PA3890 and PA3889 and PA3888)

3. choline transport in via proton symport
   H+ [extracellular] + Choline [extracellular] <=> H+ [cytoplasm] + Choline [cytoplasm]
   Genes: PA5291 or betT1 [PA5375] or PA3933

4. L-carnitine transport via ABC system
   H2O [cytoplasm] + ATP [cytoplasm] + Carnitine [extracellular] => H+ [cytoplasm] + Phosphate [cytoplasm] + ADP [cytoplasm] + Carnitine [cytoplasm]
   Genes: ((PA3891 or PA5376) and (PA3890 or PA5377) and (PA5378 or PA3889)) or (PA3891 and PA3890 and PA3889 and PA3888)

5. Carnitine transporter
   H+ [extracellular] + Carnitine [extracellular] <=> H+ [cytoplasm] + Carnitine [cytoplasm]
   Genes: PA5291

6. proline betaine transport in via ABC system
   H2O [cytoplasm] + ATP [cytoplasm] + Stachydrine [extracellular] => H+ [cytoplasm] + Phosphate [cytoplasm] + ADP [cytoplasm] + Stachydrine [cytoplasm]
   Genes: ((PA3891 or PA5376) and (PA3890 or PA5377) and (PA5378 or PA3889)) or (PA3891 and PA3890 and PA3889 and PA3888)

7. spermidine transport via ABC system, EC 3.6.3.31
   H2O [cytoplasm] + ATP [cytoplasm] + Spermidine [extracellular] => H+ [cytoplasm] + Phosphate [cytoplasm] + ADP [cytoplasm] + Spermidine [cytoplasm]
   Genes: (PA0206 and PA0205 and PA0204 and PA0203) or (PA3254 and PA3252 and PA3253 and PA3250) or (PA0326 and PA0325 and PA0324 and PA0323) or (PA0603 and PA0605 and PA0606 and PA0604 and PA0602) or (potA [PA3607] and potB [PA3608] and potC [PA3609] and potD [PA3610])

8. molybdate transport via ABC system, EC 3.6.3.29, 3.A.1.8.-
   H2O [cytoplasm] + ATP [cytoplasm] + Molybdate [extracellular] => H+ [cytoplasm] + Phosphate [cytoplasm] + ADP [cytoplasm] + Molybdate [cytoplasm]
   Genes: (cysW [PA0281] and cysA [PA0280] and cysT [PA0282]) or (modB [PA1862] and modC [PA1861] and modA [PA1863])

9. putrescine transport via ABC system, EC 3.6.3.31
   H2O [cytoplasm] + ATP [cytoplasm] + Putrescine [extracellular] => H+ [cytoplasm] + Phosphate [cytoplasm] + ADP [cytoplasm] + Putrescine [cytoplasm]
   Genes: (PA0326 and PA0325 and PA0324 and PA0323) or (PA3254 and PA3252 and PA3253 and PA3250) or (PA0206 and PA0205 and PA0204 and PA0203) or (potA [PA3607] and potB [PA3608] and potC [PA3609] and potD [PA3610]) or (PA0603 and PA0605 and PA0606 and PA0604 and PA0602) or (spuD [PA0300] and spuE [PA0301] and spuF [PA0302] and spuG [PA0303] and spuH [PA0304])

10. putrescine/ornithine antiporter
   Ornithine [cytoplasm] + Putrescine [extracellular] <=> Putrescine [cytoplasm] + Ornithine [extracellular]
   Genes: PA1819

11. ornithine transport via ABC system, EC 3.6.3.21
   H2O [cytoplasm] + ATP [cytoplasm] + Ornithine [extracellular] => H+ [cytoplasm] + Phosphate [cytoplasm] + ADP [cytoplasm] + Ornithine [cytoplasm]
   Genes: (hisJ [PA2923] and hisQ [PA2924] and hisM [PA2925] and hisP [PA2926]) or (PA5153 and PA5154 and PA5155 and PA5152) or (aotJ [PA0888] and aotM [PA0890] and aotP [PA0892] and aotQ [PA0889])

12. arginine/ornithine antiporter
   Ornithine [cytoplasm] + L-Arginine [extracellular] <=> L-Arginine [cytoplasm] + Ornithine [extracellular]
   Genes: arcD [PA5170]

13. Arginine:Agmatine antiporter
   L-Arginine [extracellular] + Agmatine [cytoplasm] <=> L-Arginine [cytoplasm] + Agmatine [extracellular]
   Genes: PA1819

14. fumarate transport in via proton symport (3 h+)
   3 H+ [extracellular] + Fumarate [extracellular] <=> 3 H+ [cytoplasm] + Fumarate [cytoplasm]
   Genes: (PA0886 and PA0884 and PA0885) or (PA5169 and PA5167 and PA5168)

15. Sodium-fumarate symporter (dctA and dctPQM)
   Fumarate [extracellular] + Na+ [extracellular] <=> Fumarate [cytoplasm] + Na+ [cytoplasm]
   Genes: (PA0884 and PA0885 and PA0886) or (PA5169 and PA5168 and PA5167)

16. fumarate transport in/out via proton symport, EC 2.A.56.-.-
   H+ [extracellular] + Fumarate [extracellular] <=> H+ [cytoplasm] + Fumarate [cytoplasm]
   Genes: dctA [PA1183] or PA0119

17. D-malate transport in via proton symport
   H+ [extracellular] + D-Malate [extracellular] <=> H+ [cytoplasm] + D-Malate [cytoplasm]
   Genes: (PA0886 and PA0884 and PA0885) or PA0119 or (PA5169 and PA5167 and PA5168) or dctA [PA1183]

18. L-arginine transport via ABC system, EC 3.6.3.21, 3.A.1.3.-
   H2O [cytoplasm] + ATP [cytoplasm] + L-Arginine [extracellular] => H+ [cytoplasm] + Phosphate [cytoplasm] + ADP [cytoplasm] + L-Arginine [cytoplasm]
   Genes: (aotJ [PA0888] and aotM [PA0890] and aotP [PA0892] and aotQ [PA0889]) or (hisJ [PA2923] and hisQ [PA2924] and hisM [PA2925] and hisP [PA2926]) or (PA5152 and PA5153 and PA5154 and PA5155)

19. L-leucine transport via ABC system, EC 3.6.3.22
   H2O [cytoplasm] + ATP [cytoplasm] + L-Leucine [extracellular] => H+ [cytoplasm] + Phosphate [cytoplasm] + ADP [cytoplasm] + L-Leucine [cytoplasm]
   Genes: (braC [PA1074] and braD [PA1073] and braE [PA1072] and braF [PA1071] and braG [PA1070]) or (PA4909 and PA4910 and PA4912 and PA4913 and PA4911)

20. L-leucine transport in via proton symport
   L-Leucine [extracellular] + Na+ [extracellular] <=> L-Leucine [cytoplasm] + Na+ [cytoplasm]
   Genes: braB [PA1590]

21. L-leucine transport in/out via proton symport
   H+ [extracellular] + L-Leucine [extracellular] <=> H+ [cytoplasm] + L-Leucine [cytoplasm]
   Genes: braZ [PA1971]

22. L-valine transport via ABC system, EC 3.6.3.22
   H2O [cytoplasm] + ATP [cytoplasm] + L-Valine [extracellular] => H+ [cytoplasm] + Phosphate [cytoplasm] + ADP [cytoplasm] + L-Valine [cytoplasm]
   Genes: (braC [PA1074] and braD [PA1073] and braE [PA1072] and braF [PA1071] and braG [PA1070]) or (PA4909 and PA4910 and PA4912 and PA4913 and PA4911)

23. L-valine transport in via proton symport
   L-Valine [extracellular] + Na+ [extracellular] <=> L-Valine [cytoplasm] + Na+ [cytoplasm]
   Genes: braB [PA1590]

24. L-glutamate transport via ABC system, EC 3.6.3.21, 7.4.2.1
   H2O [cytoplasm] + ATP [cytoplasm] + L-Glutamine [extracellular] => H+ [cytoplasm] + Phosphate [cytoplasm] + ADP [cytoplasm] + L-Glutamine [cytoplasm]
   Genes: (PA1339 and PA1340 and PA1341 and PA1342) or (PA4192 and PA4193 and PA4194 and PA4195) or (PA5074 and PA5075 and PA5076)

25. Hypoxanthine ion-coupled transport
   H+ [extracellular] + HYXN [extracellular] <=> H+ [cytoplasm] + HYXN [cytoplasm]
   Genes: (PA1507) or (PA0352) or (uraA [PA4647]) or (PA4719) or (PA1519)

26. butanesulfonate transport via ABC system
   H2O [cytoplasm] + ATP [cytoplasm] + butanesulfonate [extracellular] => H+ [cytoplasm] + Phosphate [cytoplasm] + ADP [cytoplasm] + butanesulfonate [cytoplasm]
   Genes: (PA2296 and PA2295 and PA2294) or (PA2309 and PA2308 and PA2307) or (PA3447 and PA3448 and PA3449)

27. L-histidine transport via ABC system, EC 3.6.3.21
   H2O [cytoplasm] + ATP [cytoplasm] + L-Histidine [extracellular] => H+ [cytoplasm] + Phosphate [cytoplasm] + ADP [cytoplasm] + L-Histidine [cytoplasm]
   Genes: (hisJ [PA2923] and hisM [PA2925] and PA2026 and hisQ [PA2924]) or (PA5153 and PA5154 and PA5155 and PA5152)

28. HISt2
   H+ [extracellular] + L-Histidine [extracellular] <=> H+ [cytoplasm] + L-Histidine [cytoplasm]
   Genes: PA5097

29. fatty-acid--CoA ligase (n-C14:0) transport
   CoA [cytoplasm] + ATP [cytoplasm] + Myristic acid [extracellular] => Myristoyl-CoA [cytoplasm] + PPi [cytoplasm] + AMP [cytoplasm]
   Genes: (fadD1 [PA3299] and PA1288) or (fadD1 [PA3299] and PA4589) or (fadD2 [PA3300] and PA4589) or (fadD2 [PA3300] and PA1288)

30. fatty-acid--CoA ligase (hexadecanoate) transport
   CoA [cytoplasm] + ATP [cytoplasm] + Palmitate [extracellular] => Palmitoyl-CoA [cytoplasm] + PPi [cytoplasm] + AMP [cytoplasm]
   Genes: (fadD1 [PA3299] and PA1288) or (fadD2 [PA3300] and PA1288) or (fadD1 [PA3299] and PA4589) or (fadD2 [PA3300] and PA4589)

31. phosphonate transport via ABC system, EC 3.6.3.28, 7.3.2.2
   H2O [cytoplasm] + ATP [cytoplasm] + Phosphonate [extracellular] => H+ [cytoplasm] + Phosphate [cytoplasm] + ADP [cytoplasm] + Phosphonate [cytoplasm]
   Genes: (PA3314 and PA3313 and PA3315 and PA3316) or (PA3376 and PA3375) or (phnC [PA3384] and PA3383 and phnE [PA3382])

32. Lead (Pb+2) ABC transporter
   H2O [cytoplasm] + ATP [cytoplasm] + Pb [cytoplasm] => H+ [cytoplasm] + Phosphate [cytoplasm] + ADP [cytoplasm] + Pb [extracellular]
   Genes: (PA3690) or (PA3920)

33. Mercury (Hg+2) ABC transporter
   H2O [cytoplasm] + ATP [cytoplasm] + Hg2+ [cytoplasm] => H+ [cytoplasm] + Phosphate [cytoplasm] + ADP [cytoplasm] + Hg2+ [extracellular]
   Genes: (PA3690) or (PA3920)

34. Potassium uptake, EC 1.A.1.-.-
   K+ [extracellular] <=> K+ [cytoplasm]
   Genes: (PA4925) or (PA5121) or (PA1408) or (PA3739) or (PA5021)

35. L-proline transport via ABC system, EC 3.6.3.22
   H2O [cytoplasm] + ATP [cytoplasm] + L-Proline [extracellular] => H+ [cytoplasm] + Phosphate [cytoplasm] + ADP [cytoplasm] + L-Proline [cytoplasm]
   Genes: (PA5094 and PA5095 and PA5096 and PA5097) or (PA3891 and PA3890 and PA3889)

36. sodium-proline symport
   L-Proline [extracellular] + Na+ [extracellular] <=> L-Proline [cytoplasm] + Na+ [cytoplasm]
   Genes: putP [PA0783]

37. glycine betaine transport via ABC system, EC 3.A.1.12.-
   H2O [cytoplasm] + ATP [cytoplasm] + BET [extracellular] => H+ [cytoplasm] + Phosphate [cytoplasm] + ADP [cytoplasm] + BET [cytoplasm]
   Genes: (PA5096 and PA5095 and PA5094) or (PA3891 and PA3890 and PA3889 and PA3888) or (PA5376 and PA5377 and PA5378)

38. orotate efflux via proton symport
   H+ [extracellular] + Orotate [extracellular] <=> H+ [cytoplasm] + Orotate [cytoplasm]
   Genes: (PA5169 and PA5167 and PA5168) or (PA0886 and PA0884 and PA0885) or dctA [PA1183] or PA0119

39. iron (II) transport via ABC system
   H2O [cytoplasm] + ATP [cytoplasm] + Fe2+ [extracellular] => H+ [cytoplasm] + Phosphate [cytoplasm] + ADP [cytoplasm] + Fe2+ [cytoplasm]
   Genes: (PA5217 and PA3538 and PA5216) or (hitA [PA4687] and hitB [PA4688])

40. FeoB iron (II) transporter
   Fe2+ [extracellular] <=> Fe2+ [cytoplasm]
   Genes: PA4358

41. sulfate transport in via proton symport, EC 2.A.53.-.-
   H+ [extracellular] + Sulfate [extracellular] => H+ [cytoplasm] + Sulfate [cytoplasm]
   Genes: PA0103

42. Gamma-aminobutyrate permease
   H+ [extracellular] + GABA [extracellular] <=> H+ [cytoplasm] + GABA [cytoplasm]
   Genes: (gabP [PA0129]) or (PA0789) or (aroP1 [PA3000]) or (aroP2 [PA0866])

43. malonate transport
   Na+ [extracellular] + Malonate [extracellular] <=> Malonate [cytoplasm] + Na+ [cytoplasm]
   Genes: PA0215 and PA0216

44. Thiosulfate-ABC transport, EC 3.6.3.25, 7.3.2.d
   H2O [cytoplasm] + ATP [cytoplasm] + H2S2O3 [extracellular] <=> H+ [cytoplasm] + Phosphate [cytoplasm] + ADP [cytoplasm] + H2S2O3 [cytoplasm]
   Genes: cysT [PA0282] and cysW [PA0281] and cysA [PA0280]

45. sulfate transport via ABC system, EC 3.6.3.25
   H2O [cytoplasm] + ATP [cytoplasm] + Sulfate [extracellular] => H+ [cytoplasm] + Phosphate [cytoplasm] + ADP [cytoplasm] + Sulfate [cytoplasm]
   Genes: sbp [PA0283] and cysT [PA0282] and cysW [PA0281] and cysA [PA0280]

46. L-cysteine transport via ABC system, EC 3.6.3.21
   H2O [cytoplasm] + ATP [cytoplasm] + L-Cysteine [extracellular] => H+ [cytoplasm] + Phosphate [cytoplasm] + ADP [cytoplasm] + L-Cysteine [cytoplasm]
   Genes: (PA0313 and PA0314) or (PA2204 and PA2203 and PA2202)

47. L-cystine transport via ABC system, EC 3.A.1.3.-
   ATP [cytoplasm] + L-Cystine [extracellular] => Phosphate [cytoplasm] + ADP [cytoplasm] + L-Cystine [cytoplasm]
   Genes: (PA0313 and PA0314) or (PA2204 and PA2203 and PA2202)

48. Thiamine transport in via proton symport
   H+ [extracellular] + Thiamin [extracellular] <=> H+ [cytoplasm] + Thiamin [cytoplasm]
   Genes: codB [PA0438] or PA0443 or PA2073 or PA0476 or PA1419 or PA5099

49. xanthine transport in via proton symport, EC 2.A.40.-.-
   H+ [extracellular] + XAN [extracellular] <=> H+ [cytoplasm] + XAN [cytoplasm]
   Genes: codB [PA0438] or PA0476 or PA5099 or PA1519 or PA1419 or PA0166 or PA0352 or PA2938 or PA0443 or PA2073 or uraA [PA4647] or PA1507 or PA4719

50. allantoin transport in/out via proton symport
   H+ [extracellular] + Allantoin [extracellular] <=> H+ [cytoplasm] + Allantoin [cytoplasm]
   Genes: PA0443 or PA1419 or PA2073 or codB [PA0438] or PA0476 or PA5099

51. phosphate transport in/out via proton symporter, EC 2.A.20.-.-
   H+ [extracellular] + Phosphate [extracellular] <=> H+ [cytoplasm] + Phosphate [cytoplasm]
   Genes: PA0450 or PA5207 or PA4292

52. cytosine transport in via proton symport
   H+ [extracellular] + Cytosine [extracellular] <=> H+ [cytoplasm] + Cytosine [cytoplasm]
   Genes: PA0476 or PA1419 or codB [PA0438] or PA5099 or PA0443 or PA2073

53. ADNt2r
   H+ [extracellular] + Adenosine [extracellular] <=> H+ [cytoplasm] + Adenosine [cytoplasm]
   Genes: (PA0476) or (PA0443) or (PA5099) or (PA1419)

54. Cytidine ion-coupled transport
   H+ [extracellular] + Cytidine [extracellular] <=> H+ [cytoplasm] + Cytidine [cytoplasm]
   Genes: (PA0476) or (PA0443) or (PA5099) or (PA1419)

55. DADNt2
   H+ [extracellular] + Deoxyadenosine [extracellular] <=> H+ [cytoplasm] + Deoxyadenosine [cytoplasm]
   Genes: (PA0476) or (PA0443) or (PA5099) or (PA1419)

56. Deoxycytidine ion-coupled transport
   H+ [extracellular] + Deoxycytidine [extracellular] <=> H+ [cytoplasm] + Deoxycytidine [cytoplasm]
   Genes: (PA0476) or (PA0443) or (PA5099) or (PA1419)

57. INSt2r
   H+ [extracellular] + Inosine [extracellular] <=> H+ [cytoplasm] + Inosine [cytoplasm]
   Genes: (PA0476) or (PA0443) or (PA5099) or (PA1419)

58. Thymidine ion-coupled transport
   H+ [extracellular] + Thymidine [extracellular] <=> H+ [cytoplasm] + Thymidine [cytoplasm]
   Genes: (PA0476) or (PA0443) or (PA5099) or (PA1419)

59. Uridine ion-coupled transport
   H+ [extracellular] + Uridine [extracellular] <=> H+ [cytoplasm] + Uridine [cytoplasm]
   Genes: (PA0476) or (PA0443) or (PA5099) or (PA1419)

60. deoxyguanosine transport in via proton symport
   H+ [extracellular] + Deoxyguanosine [extracellular] => H+ [cytoplasm] + Deoxyguanosine [cytoplasm]
   Genes: (PA0476) or (PA1419) or (PA5099)

61. deoxyinosine transport in via proton symport
   H+ [extracellular] + Deoxyinosine [extracellular] => H+ [cytoplasm] + Deoxyinosine [cytoplasm]
   Genes: (PA0476) or (PA1419) or (PA5099)

62. deoxyuridine transport in via proton symport
   H+ [extracellular] + Deoxyuridine [extracellular] => H+ [cytoplasm] + Deoxyuridine [cytoplasm]
   Genes: (PA0476) or (PA1419) or (PA5099)

63. L-tryptophan transport in via proton symport, EC 2.A.3.1.-
   H+ [extracellular] + L-Tryptophan [extracellular] <=> H+ [cytoplasm] + L-Tryptophan [cytoplasm]
   Genes: aroP2 [PA0866] or aroP1 [PA3000] or mtr [PA5434]

64. Itaconate transporter
   2 H+ [extracellular] + Itaconate [extracellular] <=> 2 H+ [cytoplasm] + Itaconate [cytoplasm]
   Genes: PA0884 and PA0885 and PA0886

65. Sodium-citraconate symporter (dctA and dctPQM)
   Na+ [extracellular] + Citraconate [extracellular] <=> Na+ [cytoplasm] + Citraconate [cytoplasm]
   Genes: (PA0884 and PA0885 and PA0886) or (PA5169 and PA5168 and PA5167)

66. Sodium-malate symporter (dctA and dctPQM)
   Na+ [extracellular] + L-Malate [extracellular] <=> L-Malate [cytoplasm] + Na+ [cytoplasm]
   Genes: (PA0884 and PA0885 and PA0886) or (PA5169 and PA5168 and PA5167)

67. L-malate transport in via proton symport, EC 2.A.56.-.-
   H+ [extracellular] + L-Malate [extracellular] <=> H+ [cytoplasm] + L-Malate [cytoplasm]
   Genes: (gltP [PA5479]) or (PA0119) or (dctA [PA1183])

68. Sodium-succinate symporter (dctA and dctPQM)
   Na+ [extracellular] + Succinate [extracellular] <=> Succinate [cytoplasm] + Na+ [cytoplasm]
   Genes: (PA0884 and PA0885 and PA0886) or (PA5169 and PA5168 and PA5167)

69. Succinate efflux via proton symport
   2 H+ [extracellular] + Succinate [extracellular] <=> 2 H+ [cytoplasm] + Succinate [cytoplasm]
   Genes: dctA [PA1183] or PA0119

70. succinate transporter in/out via proton symport, EC 2.A.56.-.-
   H+ [extracellular] + Succinate [extracellular] <=> H+ [cytoplasm] + Succinate [cytoplasm]
   Genes: (gltP [PA5479]) or (PA0119) or (dctA [PA1183])

71. L-isoleucine transport via ABC system, EC 3.6.3.22
   H2O [cytoplasm] + ATP [cytoplasm] + L-Isoleucine [extracellular] => H+ [cytoplasm] + Phosphate [cytoplasm] + ADP [cytoplasm] + L-Isoleucine [cytoplasm]
   Genes: (braG [PA1070] and braF [PA1071] and braE [PA1072] and braD [PA1073]) or (PA4910 and PA4912 and PA4911 and PA4909)

72. L-isoleucine transport in via proton symport
   Na+ [extracellular] + L-Isoleucine [extracellular] <=> L-Isoleucine [cytoplasm] + Na+ [cytoplasm]
   Genes: braB [PA1590]

73. L-isoleucine transport in via proton symport
   H+ [extracellular] + L-Isoleucine [extracellular] <=> H+ [cytoplasm] + L-Isoleucine [cytoplasm]
   Genes: braZ [PA1971]

74. 4-Aminobutyrate transport via ABC system
   H2O [cytoplasm] + ATP [cytoplasm] + GABA [extracellular] => H+ [cytoplasm] + GABA [cytoplasm] + Phosphate [cytoplasm] + ADP [cytoplasm]
   Genes: braC [PA1074] and braD [PA1073] and braE [PA1072] and braF [PA1071] and braG [PA1070]

75. L-alanine transport via ABC system, EC 3.6.3.22
   H2O [cytoplasm] + ATP [cytoplasm] + L-Alanine [extracellular] => H+ [cytoplasm] + Phosphate [cytoplasm] + ADP [cytoplasm] + L-Alanine [cytoplasm]
   Genes: braC [PA1074] and braD [PA1073] and braE [PA1072] and braF [PA1071] and braG [PA1070]

76. probable AGCS sodium/alanine/glycine symporter
   Na+ [extracellular] + L-Alanine [extracellular] <=> Na+ [cytoplasm] + L-Alanine [cytoplasm]
   Genes: PA3461 or PA2252 or PA2533

77. L-threonine transport via ABC system, EC 3.6.3.21
   H2O [cytoplasm] + ATP [cytoplasm] + L-Threonine [extracellular] => H+ [cytoplasm] + Phosphate [cytoplasm] + ADP [cytoplasm] + L-Threonine [cytoplasm]
   Genes: braC [PA1074] and braD [PA1073] and braE [PA1072] and braF [PA1071] and braG [PA1070]

78. L-threonine symport
   H+ [extracellular] + L-Threonine [extracellular] <=> H+ [cytoplasm] + L-Threonine [cytoplasm]
   Genes: PA2041 and PA2042

79. L-aspartate transport via ABC system, EC 3.6.3.21
   H2O [cytoplasm] + ATP [cytoplasm] + L-Aspartate [extracellular] => H+ [cytoplasm] + L-Aspartate [cytoplasm] + Phosphate [cytoplasm] + ADP [cytoplasm]
   Genes: (PA1339 and PA1340 and PA1341 and PA1342) or (PA4192 and PA4193 and PA4194 and PA4195)

80. L-aspartate transport in via proton symport
   H+ [extracellular] + L-Aspartate [extracellular] <=> H+ [cytoplasm] + L-Aspartate [cytoplasm]
   Genes: gltP [PA5479]

81. L-Glutamate-ABC transport, EC 3.6.3.21
   H2O [cytoplasm] + ATP [cytoplasm] + L-Glutamate [extracellular] => H+ [cytoplasm] + Phosphate [cytoplasm] + ADP [cytoplasm] + L-Glutamate [cytoplasm]
   Genes: (PA1339 and PA1340 and PA1341) or (PA4192 and PA4193 and PA4194 and PA4195)

82. Na+/glutamate symport
   Na+ [extracellular] + L-Glutamate [extracellular] <=> L-Glutamate [cytoplasm] + Na+ [cytoplasm]
   Genes: gltS [PA3176]

83. L-glutamate transport in via proton symport
   H+ [extracellular] + L-Glutamate [extracellular] <=> H+ [cytoplasm] + L-Glutamate [cytoplasm]
   Genes: gltP [PA5479] or gltS [PA3176]

84. uracil transport in/out via proton symport, EC 2.A.40.-.-
   H+ [extracellular] + Uracil [extracellular] <=> H+ [cytoplasm] + Uracil [cytoplasm]
   Genes: PA1507 or PA2938 or PA0443 or codB [PA0438] or PA0476 or PA1419 or PA2073 or PA5099 or PA1519 or uraA [PA4647] or PA0166 or PA0352 or PA4719

85. potassium transport via ABC system, EC 3.6.3.10, 3.6.3.12, 7.2.2.d
   H2O [cytoplasm] + ATP [cytoplasm] + K+ [extracellular] => H+ [cytoplasm] + Phosphate [cytoplasm] + ADP [cytoplasm] + K+ [cytoplasm]
   Genes: kdpA [PA1633] and kdpB [PA1634] and kdpC [PA1635]

86. peptide transport in via ABC transport
   H2O [cytoplasm] + ATP [cytoplasm] + Peptide [extracellular] => H+ [cytoplasm] + Phosphate [cytoplasm] + ADP [cytoplasm] + Peptide [cytoplasm]
   Genes: PA1807 and PA1808 and PA1809 and PA1810

87. Deoxyribose transport via ABC system, EC 3.6.3.17
   H2O [cytoplasm] + ATP [cytoplasm] + Thyminose [extracellular] => H+ [cytoplasm] + Phosphate [cytoplasm] + ADP [cytoplasm] + Thyminose [cytoplasm]
   Genes: rbsC [PA1948] and rbsA [PA1947] and rbsB [PA1946]

88. D-xylose transport via ABC system
   H2O [cytoplasm] + ATP [cytoplasm] + Xylose [extracellular] => H+ [cytoplasm] + Phosphate [cytoplasm] + ADP [cytoplasm] + Xylose [cytoplasm]
   Genes: rbsC [PA1948] and rbsA [PA1947] and rbsB [PA1946]

89. L-Arabinose-ABC transport
   H2O [cytoplasm] + ATP [cytoplasm] + L-Arabinose [extracellular] <=> H+ [cytoplasm] + Phosphate [cytoplasm] + ADP [cytoplasm] + L-Arabinose [cytoplasm]
   Genes: rbsC [PA1948] and rbsA [PA1947] and rbsB [PA1946]

90. D-serine transport in/out via proton symport, EC 2.A.3.1.-
   H+ [extracellular] + D-Serine [extracellular] <=> H+ [cytoplasm] + D-Serine [cytoplasm]
   Genes: PA2041 and PA2042

91. L-Serine transport via ABC system, EC 2.A.42.-.-
   H+ [extracellular] + L-Serine [extracellular] <=> H+ [cytoplasm] + L-Serine [cytoplasm]
   Genes: PA2041 and PA2042

92. ascorbate transport in via proton symport
   H+ [extracellular] + L-Ascorbate [extracellular] <=> H+ [cytoplasm] + L-Ascorbate [cytoplasm]
   Genes: PA2073 or PA0166 or PA2938 or PA0476 or PA5099 or PA0352 or codB [PA0438] or PA0443 or PA1419 or uraA [PA4647] or PA1507

93. nitrate transport via ABC system, EC 3.6.3.26, 7.3.2.e
   H2O [cytoplasm] + ATP [cytoplasm] + Nitrate [extracellular] => H+ [cytoplasm] + Phosphate [cytoplasm] + ADP [cytoplasm] + Nitrate [cytoplasm]
   Genes: (PA2328 and PA2327 and PA2329) or (PA3449 and PA3448 and PA3447) or (PA2296 and PA2295 and PA2294) or (PA0186 and PA0185 and PA0184)

94. nitrate transport in via proton symport
   H+ [extracellular] + Nitrate [extracellular] <=> H+ [cytoplasm] + Nitrate [cytoplasm]
   Genes: nasA [PA1783] or narK2 [PA3876] or (narK2 [PA3876] and narK1 [PA3877])

95. D-mannitol transport via ABC system
   H2O [cytoplasm] + ATP [cytoplasm] + D-Mannitol [extracellular] => H+ [cytoplasm] + Phosphate [cytoplasm] + ADP [cytoplasm] + D-Mannitol [cytoplasm]
   Genes: PA2338 and PA2339 and PA2340 and PA2341

96. D-mannose transport via ABC system
   H2O [cytoplasm] + ATP [cytoplasm] + D-Mannose [extracellular] => H+ [cytoplasm] + Phosphate [cytoplasm] + ADP [cytoplasm] + D-Mannose [cytoplasm]
   Genes: PA2338 and PA2339 and PA2340 and PA2341

97. Maltotriose transport via ABC system, EC 3.6.3.18
   H2O [cytoplasm] + ATP [cytoplasm] + Amylotriose [extracellular] => H+ [cytoplasm] + Phosphate [cytoplasm] + ADP [cytoplasm] + Amylotriose [cytoplasm]
   Genes: PA2340 and PA2339 and PA2341

98. Sorbitol-ABC transport
   H2O [cytoplasm] + ATP [cytoplasm] + Sorbitol [extracellular] <=> H+ [cytoplasm] + Phosphate [cytoplasm] + ADP [cytoplasm] + Sorbitol [cytoplasm]
   Genes: (PA2341) and (PA2340) and (PA2339) and (PA2338)

99. L-methionine R-oxide transport via ABC system
   H2O [cytoplasm] + ATP [cytoplasm] + L-methionine R-oxide [extracellular] => H+ [cytoplasm] + Phosphate [cytoplasm] + ADP [cytoplasm] + L-methionine R-oxide [cytoplasm]
   Genes: PA2351 and PA2350 and PA2349

100. L-methionine S-oxide transport via ABC system
   H2O [cytoplasm] + ATP [cytoplasm] + L-Methionine S-oxide [extracellular] => H+ [cytoplasm] + Phosphate [cytoplasm] + ADP [cytoplasm] + L-Methionine S-oxide [cytoplasm]
   Genes: PA2351 and PA2350 and PA2349

101. manganese transport via ABC system, EC 3.6.3.35, 3.A.1.15.-, 7.2.2.c
   H2O [cytoplasm] + ATP [cytoplasm] + Mn2+ [extracellular] => H+ [cytoplasm] + Phosphate [cytoplasm] + ADP [cytoplasm] + Mn2+ [cytoplasm]
   Genes: PA2407 and PA2409 and PA2408

102. 4-Hydroxybenzoate transport via proton symport
   H+ [extracellular] + 4-Hydroxybenzoate [extracellular] <=> H+ [cytoplasm] + 4-Hydroxybenzoate [cytoplasm]
   Genes: (PA2472) or (pcaK [PA0235])

103. cadmium transport out via antiport
   H+ [extracellular] + Cd2+ [cytoplasm] <=> H+ [cytoplasm] + Cd2+ [extracellular]
   Genes: czcA [PA2520] and czcB [PA2521] and czcC [PA2522]

104. cadminum transport out via antiport
   H+ [extracellular] + K+ [extracellular] + Cd2+ [cytoplasm] <=> H+ [cytoplasm] + K+ [cytoplasm] + Cd2+ [extracellular]
   Genes: PA1297

105. cobalt transport out via antiport
   H+ [extracellular] + Co2+ [cytoplasm] <=> H+ [cytoplasm] + Co2+ [extracellular]
   Genes: czcA [PA2520] and czcB [PA2521] and czcC [PA2522]

106. cobalt transport in/out via permease (no H+)
   Co2+ [cytoplasm] <=> Co2+ [extracellular]
   Genes: mgtE [PA0913] or PA0397 or PA3983

107. Vitamin B12 ABC transport
   H2O [cytoplasm] + ATP [cytoplasm] + Vitamin B12 [extracellular] <=> H+ [cytoplasm] + Phosphate [cytoplasm] + ADP [cytoplasm] + Vitamin B12 [cytoplasm]
   Genes: PA2912 and PA2913 and PA2914

108. maltohexaose transport via ABC system
   H2O [cytoplasm] + ATP [cytoplasm] + Maltohexaose [extracellular] => H+ [cytoplasm] + Phosphate [cytoplasm] + ADP [cytoplasm] + Maltohexaose [cytoplasm]
   Genes: PA3187 and PA3189 and PA3188

109. sn-Glycerol ABC transport, EC 3.6.3.20, 7.6.2.j
   H2O [cytoplasm] + ATP [cytoplasm] + Glycerol-3-phosphate [extracellular] <=> H+ [cytoplasm] + Glycerol-3-phosphate [cytoplasm] + Phosphate [cytoplasm] + ADP [cytoplasm]
   Genes: PA3187 and PA3189 and PA3188

Subsystem: Transport